Microbial metabolism in diverse environments - Curtobacterium sp. MR_MD2014
KEGG pathway cum01120
Organism: Curtobacterium sp. MR_MD2014 (Prokaryotes > Bacteria > Actinomycetota > Curtobacterium)
Derived from the reference map by orthology, which does not show that the pathway is active here.
Class: Pathway map

Pentose phosphate pathway (Pentose phosphate cycle) (module M00004, complete in this genome)
(1) beta-D-Glucose 6-phosphate <=> D-Glucono-1,5-lactone 6-phosphate. beta-D-Glucose 6-phosphate + NADP+ <=> D-Glucono-1,5-lactone 6-phosphate + NADPH + H+ (R02736, EC 1.1.1.363, 1.1.1.49). Catalysed by glucose-6-phosphate 1-dehydrogenase: NI26_06490, NI26_08495, NI26_12295. Alternatively: beta-D-Glucose 6-phosphate + NAD+ <=> D-Glucono-1,5-lactone 6-phosphate + NADH + H+ (R10907, EC 1.1.1.363). Catalysed by glucose-6-phosphate 1-dehydrogenase: NI26_06490, NI26_08495, NI26_12295.
(2) D-Glucono-1,5-lactone 6-phosphate <=> 6-Phospho-D-gluconate. D-Glucono-1,5-lactone 6-phosphate + H2O <=> 6-Phospho-D-gluconate (R02035, EC 3.1.1.31). Catalysed by 6-phosphogluconolactonase: NI26_08505; 6-phosphogluconolactonase: NI26_02705.
(3) 6-Phospho-D-gluconate <=> D-Ribulose 5-phosphate. 6-Phospho-D-gluconate + NADP+ <=> D-Ribulose 5-phosphate + CO2 + NADPH + H+ (R01528, EC 1.1.1.44). Catalysed by 6-phosphogluconate dehydrogenase: NI26_00015, NI26_03640. Alternatively: 6-Phospho-D-gluconate + NAD+ <=> D-Ribulose 5-phosphate + CO2 + NADH + H+ (R10221, EC 1.1.1.343). Catalysed by 6-phosphogluconate dehydrogenase: NI26_00015, NI26_03640.
(4) D-Ribulose 5-phosphate <=> D-Xylulose 5-phosphate (R01529, EC 5.1.3.1). Catalysed by ribulose-phosphate 3-epimerase: NI26_08725.
(5) From the product of step 3: D-Ribulose 5-phosphate <=> D-Ribose 5-phosphate. D-Ribose 5-phosphate <=> D-Ribulose 5-phosphate (R01056, EC 5.3.1.6). Catalysed by ribose 5-phosphate isomerase B: NI26_00155, NI26_04800, NI26_11820.
(6) D-Ribose 5-phosphate + D-Xylulose 5-phosphate <=> Sedoheptulose 7-phosphate + D-Glyceraldehyde 3-phosphate. Sedoheptulose 7-phosphate + D-Glyceraldehyde 3-phosphate <=> D-Ribose 5-phosphate + D-Xylulose 5-phosphate (R01641, EC 2.2.1.1). Catalysed by transketolase: NI26_08485.
(7) Sedoheptulose 7-phosphate + D-Glyceraldehyde 3-phosphate <=> D-Erythrose 4-phosphate + D-Fructose 6-phosphate (R08575, EC 2.2.1.2). Catalysed by transaldolase: NI26_08490.
(8) D-Erythrose 4-phosphate + D-Xylulose 5-phosphate <=> D-Fructose 6-phosphate + D-Glyceraldehyde 3-phosphate. D-Fructose 6-phosphate + D-Glyceraldehyde 3-phosphate <=> D-Erythrose 4-phosphate + D-Xylulose 5-phosphate (R01067, EC 2.2.1.1). Catalysed by transketolase: NI26_08485.
(9) D-Fructose 6-phosphate <=> alpha-D-Glucose 6-phosphate. alpha-D-Glucose 6-phosphate <=> D-Fructose 6-phosphate (R13199, EC 5.3.1.9). Catalysed by glucose-6-phosphate isomerase: NI26_12950.
(10) alpha-D-Glucose 6-phosphate <=> beta-D-Glucose 6-phosphate (R02739, EC 5.3.1.9). Catalysed by glucose-6-phosphate isomerase: NI26_12950.

Formaldehyde assimilation, ribulose monophosphate pathway (module M00345, complete in this genome)
(1) D-Ribulose 5-phosphate + Formaldehyde <=> D-arabino-Hex-3-ulose 6-phosphate (R05338, EC 4.1.2.43). Catalysed by 3-hexulose-6-phosphate synthase: NI26_12475.
(2) D-arabino-Hex-3-ulose 6-phosphate <=> D-Fructose 6-phosphate (R05339, EC 5.3.1.27). Catalysed by 6-phospho-3-hexuloisomerase: NI26_12480.
(3) D-Fructose 6-phosphate <=> D-Fructose 1,6-bisphosphate. ATP + D-Fructose 6-phosphate <=> ADP + D-Fructose 1,6-bisphosphate (R00756, EC 2.7.1.11). Catalysed by ATP-dependent phosphofructokinase / diphosphate-dependent phosphofructokinase: NI26_00535.
(4) D-Fructose 1,6-bisphosphate <=> D-Glyceraldehyde 3-phosphate. D-Fructose 1,6-bisphosphate <=> Glycerone phosphate + D-Glyceraldehyde 3-phosphate (R01068, EC 4.1.2.13). Catalysed by fructose-bisphosphate aldolase, class II: NI26_03935.

Phosphate acetyltransferase-acetate kinase pathway, acetyl-CoA => acetate (module M00579, complete in this genome)
(1) Acetyl-CoA <=> Acetyl phosphate. Acetyl-CoA + Orthophosphate <=> CoA + Acetyl phosphate (R00230, EC 2.3.1.8). Catalysed by phosphate acetyltransferase: NI26_10845.
(2) Acetyl phosphate <=> Acetate. ATP + Acetate <=> ADP + Acetyl phosphate (R00315, EC 2.7.2.1). Catalysed by acetate kinase: NI26_10840.

Reductive pentose phosphate cycle (Calvin cycle) (module M00165, partly present)
(1) CO2 + D-Ribulose 1,5-bisphosphate <=> 3-Phospho-D-glycerate. Reaction R00024. No gene is listed for this step.
(2) 3-Phospho-D-glycerate <=> 3-Phospho-D-glyceroyl phosphate. ATP + 3-Phospho-D-glycerate <=> ADP + 3-Phospho-D-glyceroyl phosphate (R01512, EC 2.7.2.3). Catalysed by phosphoglycerate kinase: pgk (NI26_08525).
(3) 3-Phospho-D-glyceroyl phosphate <=> D-Glyceraldehyde 3-phosphate. D-Glyceraldehyde 3-phosphate + Orthophosphate + NAD+ <=> 3-Phospho-D-glyceroyl phosphate + NADH + H+ (R01061, EC 1.2.1.12). Catalysed by glyceraldehyde 3-phosphate dehydrogenase (phosphorylating): NI26_03245, NI26_08530.
(4) D-Glyceraldehyde 3-phosphate <=> Glycerone phosphate (R01015, EC 5.3.1.1). Catalysed by triosephosphate isomerase (TIM): NI26_08520.
(5) D-Glyceraldehyde 3-phosphate + Glycerone phosphate <=> D-Fructose 1,6-bisphosphate. Reaction R01068 (NI26_03935), as in step 4 of module M00345.
(6) D-Fructose 1,6-bisphosphate <=> D-Fructose 6-phosphate. D-Fructose 1,6-bisphosphate + H2O <=> D-Fructose 6-phosphate + Orthophosphate (R00762, EC 3.1.3.11). Catalysed by fructose-1,6-bisphosphatase II: glpX (NI26_03940).
(7) D-Fructose 6-phosphate + D-Glyceraldehyde 3-phosphate <=> D-Erythrose 4-phosphate + D-Xylulose 5-phosphate. Reaction R01067 (NI26_08485), as in step 8 of module M00004.
(8) D-Erythrose 4-phosphate + Glycerone phosphate <=> Sedoheptulose 1,7-bisphosphate. Sedoheptulose 1,7-bisphosphate <=> Glycerone phosphate + D-Erythrose 4-phosphate (R01829, EC 4.1.2.13). Catalysed by fructose-bisphosphate aldolase, class II: NI26_03935.
(9) From the product of step 7: D-Erythrose 4-phosphate + D-Fructose 6-phosphate <=> Sedoheptulose 7-phosphate + D-Glyceraldehyde 3-phosphate. Reaction R08575 (NI26_08490), as in step 7 of module M00004.
(10) From the product of step 8: Sedoheptulose 1,7-bisphosphate <=> Sedoheptulose 7-phosphate. Reaction R01845. No gene is listed for this step.
(11) Sedoheptulose 7-phosphate + D-Glyceraldehyde 3-phosphate <=> D-Ribose 5-phosphate + D-Xylulose 5-phosphate. Reaction R01641 (NI26_08485), as in step 6 of module M00004.
(12) D-Ribose 5-phosphate <=> D-Ribulose 5-phosphate. Reaction R01056 (NI26_00155, NI26_04800, NI26_11820), as in step 5 of module M00004.
(13) From the product of step 11: D-Xylulose 5-phosphate <=> D-Ribulose 5-phosphate. Reaction R01529 (NI26_08725), as in step 4 of module M00004.
(14) D-Ribulose 5-phosphate <=> D-Ribulose 1,5-bisphosphate. Reaction R01523. No gene is listed for this step.

Reductive citrate cycle (Arnon-Buchanan cycle) (module M00173, partly present)
(1) Acetyl-CoA <=> Pyruvate. Reaction R01196 or R10866. No gene is listed for this step.
(2) Pyruvate <=> Phosphoenolpyruvate. Reaction R00199 or R00206. No gene is listed for this step.
(3) Phosphoenolpyruvate <=> Oxaloacetate. Orthophosphate + Oxaloacetate <=> H2O + Phosphoenolpyruvate + CO2 (R00345, EC 4.1.1.31). Catalysed by phosphoenolpyruvate carboxylase: NI26_07080.
Alternative to steps 2-3: Pyruvate <=> Oxaloacetate. ATP + Pyruvate + HCO3- <=> ADP + Orthophosphate + Oxaloacetate (R00344, EC 6.4.1.1). Catalysed by pyruvate carboxylase: NI26_06275.
(4) Oxaloacetate <=> (S)-Malate. Reaction R00342. No gene is listed for this step.
(5) (S)-Malate <=> Fumarate. (S)-Malate <=> Fumarate + H2O (R01082, EC 4.2.1.2). Catalysed by fumarate hydratase, class II: aspA (NI26_03885).
(6) Fumarate <=> Succinate. Quinone + Succinate <=> Hydroquinone + Fumarate (R02164, EC 1.3.5.1). Catalysed by succinate dehydrogenase flavoprotein subunit: NI26_10570; succinate dehydrogenase iron-sulfur subunit: NI26_10575; succinate dehydrogenase cytochrome b subunit: NI26_10560; succinate dehydrogenase membrane anchor subunit: NI26_10565.
(7) Succinate <=> Succinyl-CoA. ATP + Succinate + CoA <=> ADP + Orthophosphate + Succinyl-CoA (R00405, EC 6.2.1.5). Catalysed by succinyl-CoA synthetase alpha subunit: NI26_14600; succinyl-CoA synthetase beta subunit: NI26_14605.
(8) Succinyl-CoA <=> 2-Oxoglutarate. Reaction R01197. No gene is listed for this step.
(9) 2-Oxoglutarate <=> Isocitrate. Isocitrate + NADP+ <=> 2-Oxoglutarate + CO2 + NADPH + H+ (R00267, EC 1.1.1.42). Catalysed by isocitrate dehydrogenase: NI26_15665.
(10) Isocitrate <=> cis-Aconitate. Isocitrate <=> cis-Aconitate + H2O (R01900, EC 4.2.1.3). Catalysed by aconitate hydratase A / 2-methylisocitrate dehydratase: acnA (NI26_07275).
(11) cis-Aconitate <=> Citrate. Citrate <=> cis-Aconitate + H2O (R01325, EC 4.2.1.3). Catalysed by aconitate hydratase A / 2-methylisocitrate dehydratase: acnA.
(12) Citrate <=> (3S)-Citryl-CoA. Reaction R01322. No gene is listed for this step.
(13) (3S)-Citryl-CoA <=> Oxaloacetate + Acetyl-CoA. Reaction R00354. No gene is listed for this step.

Further reactions
Propenoyl-CoA <=> Propanoyl-CoA. Propanoyl-CoA + NADP+ <=> Propenoyl-CoA + NADPH + H+ (R00919, EC 1.3.1.-). Catalysed by acrylyl-CoA reductase (NADPH): NI26_00530.
Propanoyl-CoA <=> (S)-Methylmalonyl-CoA. ATP + Propanoyl-CoA + HCO3- <=> ADP + Orthophosphate + (S)-Methylmalonyl-CoA (R01859, EC 6.4.1.3). Catalysed by propionyl-CoA/long-chain acyl-CoA carboxylase carboxyl transferase subunit: NI26_10425.
Acetoacetyl-CoA <=> Acetyl-CoA. 2 Acetyl-CoA <=> CoA + Acetoacetyl-CoA (R00238, EC 2.3.1.16). Catalysed by acetyl-CoA acyltransferase: NI26_07290.
Catechol <=> 2-Hydroxymuconate semialdehyde. Catechol + Oxygen <=> 2-Hydroxymuconate semialdehyde (R00816, EC 1.13.11.2). Catalysed by catechol 2,3-dioxygenase: NI26_02770.
2-Hydroxymuconate <=> gamma-Oxalocrotonate (R03966, EC 5.3.2.6). Catalysed by 4-oxalocrotonate tautomerase: NI26_13510.
4-Methylcatechol <=> 2-Hydroxy-5-methyl-cis,cis-muconic semialdehyde. 4-Methylcatechol + Oxygen <=> 2-Hydroxy-5-methyl-cis,cis-muconic semialdehyde (R05295, EC 1.13.11.2). Catalysed by catechol 2,3-dioxygenase: NI26_02770.
2-Hydroxy-5-methyl-cis,cis-muconate <=> 2-Oxo-5-methyl-cis-muconate (R05389, EC 5.3.2.6). Catalysed by 4-oxalocrotonate tautomerase: NI26_13510.
Oxaloacetate + Acetyl-CoA <=> Citrate. Citrate + CoA <=> Acetyl-CoA + H2O + Oxaloacetate (R00351, EC 2.3.3.1). Catalysed by citrate synthase: NI26_04190.
Isocitrate <=> Oxalosuccinate. Isocitrate + NADP+ <=> Oxalosuccinate + NADPH + H+ (R01899, EC 1.1.1.42). Catalysed by isocitrate dehydrogenase: NI26_15665.
Oxalosuccinate <=> 2-Oxoglutarate. Oxalosuccinate <=> 2-Oxoglutarate + CO2 (R00268, EC 1.1.1.42). Catalysed by isocitrate dehydrogenase: NI26_15665.
2-Oxoglutarate <=> L-Glutamate. L-Glutamate + NADP+ + H2O <=> 2-Oxoglutarate + Ammonia + NADPH + H+ (R00248, EC 1.4.1.13). Catalysed by glutamate synthase (NADPH) large chain: NI26_08665, NI26_12875; glutamate synthase (NADPH) small chain: gltD (NI26_08660).
Glutaryl-CoA <=> Crotonoyl-CoA. Glutaryl-CoA + Electron-transferring flavoprotein <=> Crotonoyl-CoA + Reduced electron-transferring flavoprotein + CO2 (R02488, EC 1.3.8.6). Catalysed by glutaryl-CoA dehydrogenase: NI26_06090.
Glycine <=> L-Serine. 5,10-Methylenetetrahydrofolate + Glycine + H2O <=> Tetrahydrofolate + L-Serine (R00945, EC 2.1.2.1). Catalysed by glycine hydroxymethyltransferase: NI26_14370.
D-Glycerate <=> 2-Phospho-D-glycerate. D-Glycerate + ATP <=> 2-Phospho-D-glycerate + ADP (R08572, EC 2.7.1.165). Catalysed by glycerate 2-kinase: NI26_01945.
2-Phospho-D-glycerate <=> Phosphoenolpyruvate. 2-Phospho-D-glycerate <=> Phosphoenolpyruvate + H2O (R00658, EC 4.2.1.11). Catalysed by enolase 1/2/3: eno (NI26_03785).
trans-Cinnamate <=> cis-3-(3-Carboxyethenyl)-3,5-cyclohexadiene-1,2-diol. trans-Cinnamate + Oxygen + NADH + H+ <=> cis-3-(3-Carboxyethenyl)-3,5-cyclohexadiene-1,2-diol + NAD+ (R06783, EC 1.14.12.19). Catalysed by 3-phenylpropionate/trans-cinnamate dioxygenase ferredoxin reductase component: NI26_01635; 3-phenylpropionate/trans-cinnamate dioxygenase ferredoxin component: NI26_08460.
(3S)-3-Hydroxyadipyl-CoA <=> 3-Oxoadipyl-CoA. (3S)-3-Hydroxyadipyl-CoA + NAD+ <=> 3-Oxoadipyl-CoA + NADH + H+ (R06941, EC 1.1.1.157). Catalysed by 3-hydroxybutyryl-CoA dehydrogenase: NI26_00135, NI26_09275, NI26_12110.
3-Oxoadipyl-CoA <=> Succinyl-CoA. Succinyl-CoA + Acetyl-CoA <=> CoA + 3-Oxoadipyl-CoA (R00829, EC 2.3.1.16). Catalysed by acetyl-CoA acyltransferase: NI26_07290.
Acetate <=> Acetyl-CoA. ATP + Acetate + CoA <=> AMP + Diphosphate + Acetyl-CoA (R00235, EC 6.2.1.1). Catalysed by acetyl-CoA synthetase: NI26_10735.
10-Formyltetrahydrofolate <=> 5,10-Methenyltetrahydrofolate. 5,10-Methenyltetrahydrofolate + H2O <=> 10-Formyltetrahydrofolate + H+ (R01655, EC 3.5.4.9). Catalysed by methylenetetrahydrofolate dehydrogenase (NADP+) / methenyltetrahydrofolate cyclohydrolase: NI26_14365.
5,10-Methenyltetrahydrofolate <=> 5,10-Methylenetetrahydrofolate. 5,10-Methylenetetrahydrofolate + NADP+ <=> 5,10-Methenyltetrahydrofolate + NADPH (R01220, EC 1.5.1.5). Catalysed by methylenetetrahydrofolate dehydrogenase (NADP+) / methenyltetrahydrofolate cyclohydrolase: NI26_14365.
L-Aspartate <=> 4-Phospho-L-aspartate. ATP + L-Aspartate <=> ADP + 4-Phospho-L-aspartate (R00480, EC 2.7.2.4). Catalysed by aspartate kinase: NI26_10815.
4-Phospho-L-aspartate <=> L-Aspartate 4-semialdehyde. L-Aspartate 4-semialdehyde + Orthophosphate + NADP+ <=> 4-Phospho-L-aspartate + NADPH + H+ (R02291, EC 1.2.1.11). Catalysed by aspartate-semialdehyde dehydrogenase: NI26_10810.
Ascorbate <=> L-Ascorbate 6-phosphate. Protein N(pi)-phospho-L-histidine + Ascorbate <=> Protein histidine + L-Ascorbate 6-phosphate (R07671, EC 2.7.1.194). Catalysed by ascorbate PTS system EIIA or EIIAB component: NI26_10485; ascorbate PTS system EIIB component: NI26_10480.
L-Ribulose 5-phosphate <=> D-Xylulose 5-phosphate (R05850, EC 5.1.3.4). Catalysed by L-ribulose-5-phosphate 4-epimerase: NI26_12020.
D-Galacturonate <=> D-Tagaturonate (R01983, EC 5.3.1.12). Catalysed by glucuronate isomerase: NI26_03675.
2-Dehydro-3-deoxy-6-phospho-D-gluconate <=> Pyruvate + D-Glyceraldehyde 3-phosphate. 2-Dehydro-3-deoxy-6-phospho-D-gluconate <=> D-Glyceraldehyde 3-phosphate + Pyruvate (R05605, EC 4.1.2.14). Catalysed by 2-dehydro-3-deoxyphosphogluconate aldolase / (4S)-4-hydroxy-2-oxoglutarate aldolase: NI26_11485.
3-Oxopropanoate <=> Acetyl-CoA. 3-Oxopropanoate + CoA + NAD+ <=> Acetyl-CoA + CO2 + NADH + H+ (R00705, EC 1.2.1.18, 1.2.1.27). Catalysed by malonate-semialdehyde dehydrogenase (acetylating) / methylmalonate-semialdehyde dehydrogenase: NI26_03960.
3-Oxopropanoate <=> Acetyl-CoA. 3-Oxopropanoate + CoA + NADP+ <=> Acetyl-CoA + CO2 + NADPH + H+ (R00706, EC 1.2.1.18). Catalysed by malonate-semialdehyde dehydrogenase (acetylating) / methylmalonate-semialdehyde dehydrogenase: NI26_03960.
Sulfite <=> Hydrogen sulfide. Hydrogen sulfide + 3 NADP+ + 3 H2O <=> Sulfite + 3 NADPH + 3 H+ (R00858, EC 1.8.1.2). Catalysed by sulfite reductase (NADPH) flavoprotein alpha-component: NI26_12880.
(Z)-But-2-ene-1,2,3-tricarboxylate <=> (2S,3R)-3-Hydroxybutane-1,2,3-tricarboxylate. (2S,3R)-3-Hydroxybutane-1,2,3-tricarboxylate <=> (Z)-But-2-ene-1,2,3-tricarboxylate + H2O (R04425, EC 4.2.1.99). Catalysed by aconitate hydratase A / 2-methylisocitrate dehydratase: acnA.
(S)-Malate <=> Oxaloacetate. (S)-Malate + Quinone <=> Oxaloacetate + Hydroquinone (R00361, EC 1.1.5.4). Catalysed by malate dehydrogenase (quinone): NI26_10800.
Acetaldehyde <=> Acetate. Acetaldehyde + NADP+ + H2O <=> Acetate + NADPH + H+ (R00711, EC 1.2.1.-). Catalysed by aldehyde dehydrogenase: NI26_08640.
Pyruvate <=> Phosphoenolpyruvate. ATP + Pyruvate <=> ADP + Phosphoenolpyruvate (R00200, EC 2.7.1.40). Catalysed by pyruvate kinase: NI26_08655.
Pyruvate <=> Acetyl-CoA. Pyruvate + CoA + NAD+ <=> Acetyl-CoA + CO2 + NADH + H+ (R00209, EC 1.2.1.104). Catalysed by pyruvate dehydrogenase E1 component: NI26_06845; dihydrolipoyl dehydrogenase: NI26_07190; pyruvate dehydrogenase E2 component (dihydrolipoyllysine-residue acetyltransferase): NI26_07185.
(S)-3-Hydroxybutanoyl-CoA <=> Acetoacetyl-CoA. (S)-3-Hydroxybutanoyl-CoA + NADP+ <=> Acetoacetyl-CoA + NADPH + H+ (R01976, EC 1.1.1.157). Catalysed by 3-hydroxybutyryl-CoA dehydrogenase: NI26_00135, NI26_09275, NI26_12110.
L-Glutamate <=> L-Glutamine. 2 L-Glutamate + NADP+ <=> L-Glutamine + 2-Oxoglutarate + NADPH + H+ (R00114, EC 1.4.1.13). Catalysed by glutamate synthase (NADPH) large chain: NI26_08665, NI26_12875; glutamate synthase (NADPH) small chain: gltD.
2-Oxoglutarate <=> Succinyl-CoA. 2-Oxoglutarate + CoA + NAD+ <=> Succinyl-CoA + CO2 + NADH + H+ (R08549, EC 1.2.1.105). Catalysed by dihydrolipoyl dehydrogenase: NI26_07190; multifunctional 2-oxoglutarate metabolism enzyme: kgd (NI26_09470).
L-Glutamate <=> L-Glutamyl-tRNA(Glu). tRNA(Glu) + L-Glutamate + ATP <=> L-Glutamyl-tRNA(Glu) + Diphosphate + AMP (R05578, EC 6.1.1.17). Catalysed by glutamyl-tRNA synthetase: NI26_09975.
L-Glutamyl-tRNA(Glu) <=> (S)-4-Amino-5-oxopentanoate. L-Glutamyl-tRNA(Glu) + NADPH + H+ <=> (S)-4-Amino-5-oxopentanoate + tRNA(Glu) + NADP+ (R04109, EC 1.2.1.70). Catalysed by glutamyl-tRNA reductase: NI26_00440.
(S)-4-Amino-5-oxopentanoate <=> 5-Aminolevulinate. 5-Aminolevulinate <=> (S)-4-Amino-5-oxopentanoate (R02272, EC 5.4.3.8). Catalysed by glutamate-1-semialdehyde 2,1-aminomutase: NI26_00495.
5-Aminolevulinate <=> Porphobilinogen. 2 5-Aminolevulinate <=> Porphobilinogen + 2 H2O (R00036, EC 4.2.1.24). Catalysed by porphobilinogen synthase: NI26_00490.
3-Phospho-D-glycerate <=> 3-Phosphonooxypyruvate. 3-Phospho-D-glycerate + NAD+ <=> 3-Phosphonooxypyruvate + NADH + H+ (R01513, EC 1.1.1.95). Catalysed by D-3-phosphoglycerate dehydrogenase / 2-oxoglutarate reductase: NI26_10010.
D-Fructose 6-phosphate <=> D-Fructose 1,6-bisphosphate. Diphosphate + D-Fructose 6-phosphate <=> Orthophosphate + D-Fructose 1,6-bisphosphate (R00764, EC 2.7.1.90). Catalysed by ATP-dependent phosphofructokinase / diphosphate-dependent phosphofructokinase: NI26_00535.
D-Ribose 5-phosphate <=> 5-Phospho-alpha-D-ribose 1-diphosphate. ATP + D-Ribose 5-phosphate <=> AMP + 5-Phospho-alpha-D-ribose 1-diphosphate (R01049, EC 2.7.6.1). Catalysed by ribose-phosphate pyrophosphokinase: NI26_03615, NI26_14630.
L-Serine <=> O-Acetyl-L-serine. L-Serine + Acetyl-CoA <=> O-Acetyl-L-serine + CoA (R00586, EC 2.3.1.30). Catalysed by serine O-acetyltransferase: NI26_11600.
Hydrogen sulfide + O-Acetyl-L-serine <=> Acetate + L-Cysteine. O-Acetyl-L-serine + Hydrogen sulfide <=> L-Cysteine + Acetate (R00897, EC 2.5.1.47). Catalysed by cysteine synthase: NI26_11605.
L-Serine <=> 5,10-Methylenetetrahydromethanopterin. L-Serine + 5,6,7,8-Tetrahydromethanopterin <=> 5,10-Methylenetetrahydromethanopterin + Glycine + H2O (R09099, EC 2.1.2.1). Catalysed by glycine hydroxymethyltransferase: NI26_14370.
2-Phospho-D-glycerate <=> 3-Phospho-D-glycerate (R01518, EC 5.4.2.11). Catalysed by 2,3-bisphosphoglycerate-dependent phosphoglycerate mutase: NI26_14190.
alpha-D-Glucose 6-phosphate <=> beta-D-Fructose 6-phosphate (R02740, EC 5.3.1.9). Catalysed by glucose-6-phosphate isomerase: NI26_12950.
3-Fumarylpyruvate <=> Fumarate + Pyruvate. 3-Fumarylpyruvate + H2O <=> Fumarate + Pyruvate (R01085, EC 3.7.1.20). Catalysed by fumarylpyruvate hydrolase: NI26_01580.
2,3-Dihydroxytoluene <=> 2-Hydroxy-6-keto-2,4-heptadienoate. 2,3-Dihydroxytoluene + Oxygen <=> 2-Hydroxy-6-keto-2,4-heptadienoate (R04089, EC 1.13.11.2). Catalysed by catechol 2,3-dioxygenase: NI26_02770.
Formaldehyde <=> Formate. Formaldehyde + NAD+ + H2O <=> Formate + NADH + H+ (R00604, EC 1.2.1.46). Catalysed by glutathione-independent formaldehyde dehydrogenase: NI26_12805.
D-Gluconic acid <=> 6-Phospho-D-gluconate. ATP + D-Gluconic acid <=> ADP + 6-Phospho-D-gluconate (R01737, EC 2.7.1.12). Catalysed by gluconokinase: NI26_03645, NI26_09300.
L-Aspartate 4-semialdehyde <=> (2S,4S)-4-Hydroxy-2,3,4,5-tetrahydrodipicolinate. L-Aspartate 4-semialdehyde + Pyruvate <=> (2S,4S)-4-Hydroxy-2,3,4,5-tetrahydrodipicolinate + H2O (R10147, EC 4.3.3.7). Catalysed by 4-hydroxy-tetrahydrodipicolinate synthase: NI26_05330.
3-Oxopimeloyl-CoA <=> Glutaryl-CoA. 3-Oxopimeloyl-CoA + CoA <=> Glutaryl-CoA + Acetyl-CoA (R05586, EC 2.3.1.16). Catalysed by acetyl-CoA acyltransferase: NI26_07290.
Urate <=> 5-Hydroxyisourate. Urate + Oxygen + H2O <=> 5-Hydroxyisourate + Hydrogen peroxide (R02106, EC 1.7.3.3). Catalysed by urate oxidase: NI26_12225.
5-Hydroxyisourate <=> 5-Hydroxy-2-oxo-4-ureido-2,5-dihydro-1H-imidazole-5-carboxylate. 5-Hydroxyisourate + H2O <=> 5-Hydroxy-2-oxo-4-ureido-2,5-dihydro-1H-imidazole-5-carboxylate (R06601, EC 3.5.2.17). Catalysed by 5-hydroxyisourate hydrolase: NI26_15710.
Ammonia <=> L-Glutamine. ATP + L-Glutamate + Ammonia <=> ADP + Orthophosphate + L-Glutamine (R00253, EC 6.3.1.2). Catalysed by glutamine synthetase: NI26_07140, NI26_07165.
Allantoate <=> (S)-Ureidoglycine. Allantoate + H2O <=> (S)-Ureidoglycine + Ammonia + CO2 (R02423, EC 3.5.3.9). Catalysed by allantoate deiminase: NI26_11630.
(S)-Allantoin <=> (R)(-)-Allantoin (R03925, EC 5.1.99.3). Catalysed by allantoin racemase: NI26_11645.
1,3,7-Trimethyluric acid <=> 3,6,8-Trimethylallantoin. 1,3,7-Trimethyluric acid + Oxygen + 2 H2O <=> 3,6,8-Trimethylallantoin + CO2 + Hydrogen peroxide (R07981, EC 1.7.3.3). Catalysed by urate oxidase: NI26_12225.
Acrylic acid <=> Acrylamide. Acrylic acid + Ammonia <=> Acrylamide + H2O (R05551, EC 3.5.1.4). Catalysed by amidase: NI26_07615, NI26_08340, NI26_09235.
O-Succinyl-L-homoserine + Hydrogen sulfide <=> L-Homocysteine + Succinate (R01288, EC 2.5.1.48). Catalysed by cystathionine gamma-synthase: NI26_10890.
Thiosulfate <=> Sulfite. Thiosulfate + Cyanide ion <=> Sulfite + Thiocyanate (R01931, EC 2.8.1.1). Catalysed by thiosulfate/3-mercaptopyruvate sulfurtransferase: NI26_07340, NI26_12670.
D-Glucose 1-phosphate <=> UDP-glucose. UTP + D-Glucose 1-phosphate <=> Diphosphate + UDP-glucose (R00289, EC 2.7.7.9). Catalysed by UTP--glucose-1-phosphate uridylyltransferase: NI26_13855.
UDP-glucose <=> UDP-glucuronate. UDP-glucose + H2O + 2 NAD+ <=> UDP-glucuronate + 2 NADH + 2 H+ (R00286, EC 1.1.1.22). Catalysed by UDPglucose 6-dehydrogenase: NI26_07160, NI26_10410.
O-Phospho-L-serine <=> L-Serine. O-Phospho-L-serine + H2O <=> L-Serine + Orthophosphate (R00582, EC 3.1.3.3). Catalysed by phosphoserine phosphatase: NI26_08410.
Ethanol <=> Acetaldehyde. Ethanol + NADP+ <=> Acetaldehyde + NADPH + H+ (R00746, EC 1.1.1.2). Catalysed by alcohol dehydrogenase (NADP+): NI26_01940.
Ethanol <=> Acetaldehyde. Ethanol + NAD+ <=> Acetaldehyde + NADH + H+ (R00754, EC 1.1.1.1). Catalysed by alcohol dehydrogenase, propanol-preferring: NI26_01375.
D-Fructose 1-phosphate <=> Glycerone phosphate. D-Fructose 1-phosphate <=> Glycerone phosphate + D-Glyceraldehyde (R02568, EC 4.1.2.13). Catalysed by fructose-bisphosphate aldolase, class II: NI26_03935.
D-Glucose 1-phosphate <=> alpha-D-Glucose. D-Glucose 1-phosphate + H2O <=> alpha-D-Glucose + Orthophosphate (R00947, EC 3.1.3.10). Catalysed by glucose-1-phosphatase: NI26_09095.
alpha-D-Glucose <=> beta-D-Glucose (R01602, EC 5.1.3.3). Catalysed by aldose 1-epimerase: NI26_05090, NI26_14340.
D-Glucono-1,5-lactone <=> D-Gluconic acid. D-Glucono-1,5-lactone + H2O <=> D-Gluconic acid (R01519, EC 3.1.1.17). Catalysed by gluconolactonase: NI26_01290.
beta-D-Glucose <=> beta-D-Glucose 6-phosphate. ATP + beta-D-Glucose <=> ADP + beta-D-Glucose 6-phosphate (R01600, EC 2.7.1.2). Catalysed by glucokinase: NI26_08085; glucokinase: NI26_00240, NI26_06290.
beta-D-Glucose <=> beta-D-Glucose 6-phosphate. Polyphosphate + beta-D-Glucose <=> Polyphosphate + beta-D-Glucose 6-phosphate (R02187, EC 2.7.1.63). Catalysed by polyphosphate glucokinase: NI26_07125.
alpha-D-Glucose <=> alpha-D-Glucose 6-phosphate. ATP + alpha-D-Glucose <=> ADP + alpha-D-Glucose 6-phosphate (R01786, EC 2.7.1.2). Catalysed by glucokinase: NI26_08085; glucokinase: NI26_00240, NI26_06290.
alpha-D-Glucose <=> alpha-D-Glucose 6-phosphate. Polyphosphate + alpha-D-Glucose <=> Polyphosphate + alpha-D-Glucose 6-phosphate (R02189, EC 2.7.1.63). Catalysed by polyphosphate glucokinase: NI26_07125.
D-Glucose 1-phosphate <=> alpha-D-Glucose 6-phosphate (R00959, EC 5.4.2.2). Catalysed by phosphoglucomutase: NI26_03105.
myo-Inositol <=> 2,4,6/3,5-Pentahydroxycyclohexanone. myo-Inositol + NAD+ <=> 2,4,6/3,5-Pentahydroxycyclohexanone + NADH + H+ (R01183, EC 1.1.1.18). Catalysed by myo-inositol 2-dehydrogenase / D-chiro-inositol 1-dehydrogenase: NI26_03980.
2,4,6/3,5-Pentahydroxycyclohexanone <=> 3D-3,5/4-Trihydroxycyclohexane-1,2-dione. 2,4,6/3,5-Pentahydroxycyclohexanone <=> 3D-3,5/4-Trihydroxycyclohexane-1,2-dione + H2O (R02782, EC 4.2.1.44). Catalysed by inosose dehydratase: NI26_03975.
3D-3,5/4-Trihydroxycyclohexane-1,2-dione <=> 5-Deoxy-D-glucuronate. 3D-3,5/4-Trihydroxycyclohexane-1,2-dione + H2O <=> 5-Deoxy-D-glucuronate (R08603, EC 3.7.1.22). Catalysed by 3D-(3,5/4)-trihydroxycyclohexane-1,2-dione acylhydrolase (decyclizing): NI26_03970.
5-Deoxy-D-glucuronate <=> 2-Deoxy-5-keto-D-gluconic acid (R08503, EC 5.3.1.30). Catalysed by 5-deoxy-glucuronate isomerase: NI26_03965.
2-Deoxy-5-keto-D-gluconic acid <=> 2-Deoxy-5-keto-D-gluconic acid 6-phosphate. 2-Deoxy-5-keto-D-gluconic acid + ATP <=> 2-Deoxy-5-keto-D-gluconic acid 6-phosphate + ADP (R05661, EC 2.7.1.92). Catalysed by 5-dehydro-2-deoxygluconokinase: NI26_03950.
Benzoyl phosphate <=> Benzoate. Benzoyl phosphate + H2O <=> Benzoate + Orthophosphate (R01421, EC 3.6.1.7). Catalysed by acylphosphatase: NI26_11425.
D-Glucuronate <=> D-Fructuronate (R01482, EC 5.3.1.12). Catalysed by glucuronate isomerase: NI26_03675.
Pyridoxine <=> Pyridoxal. Pyridoxine + NADP+ <=> Pyridoxal + NADPH + H+ (R01708, EC 1.1.1.65). Catalysed by pyridoxine 4-dehydrogenase: NI26_05540, NI26_15740.
L-Homoserine <=> O-Phospho-L-homoserine. ATP + L-Homoserine <=> ADP + O-Phospho-L-homoserine (R01771, EC 2.7.1.39). Catalysed by homoserine kinase: NI26_09115.
O-Phospho-L-homoserine <=> L-Threonine. O-Phospho-L-homoserine + H2O <=> L-Threonine + Orthophosphate (R01466, EC 4.2.3.1). Catalysed by threonine synthase: NI26_09120.
L-Threonine <=> Glycine. L-Threonine <=> Glycine + Acetaldehyde (R00751, EC 4.1.2.48). Catalysed by threonine aldolase: NI26_11855.
L-Homoserine <=> L-Aspartate 4-semialdehyde. L-Homoserine + NAD+ <=> L-Aspartate 4-semialdehyde + NADH + H+ (R01773, EC 1.1.1.3). Catalysed by homoserine dehydrogenase: NI26_09125.
L-Homoserine <=> L-Aspartate 4-semialdehyde. L-Homoserine + NADP+ <=> L-Aspartate 4-semialdehyde + NADPH + H+ (R01775, EC 1.1.1.3). Catalysed by homoserine dehydrogenase: NI26_09125.
L-Homoserine <=> O-Succinyl-L-homoserine. Succinyl-CoA + L-Homoserine <=> CoA + O-Succinyl-L-homoserine (R01777, EC 2.3.1.46). Catalysed by homoserine O-acetyltransferase/O-succinyltransferase: NI26_09350.
D-Mannonate <=> D-Fructuronate. D-Mannonate + NAD+ <=> D-Fructuronate + NADH + H+ (R02454, EC 1.1.1.57). Catalysed by fructuronate reductase: NI26_03715.
epsilon-Caprolactone <=> 6-Hydroxyhexanoic acid. epsilon-Caprolactone + H2O <=> 6-Hydroxyhexanoic acid (R03751, EC 3.1.1.17). Catalysed by gluconolactonase: NI26_01290.
N-Succinyl-LL-2,6-diaminoheptanedioate <=> LL-2,6-Diaminoheptanedioate. N-Succinyl-LL-2,6-diaminoheptanedioate + H2O <=> Succinate + LL-2,6-Diaminoheptanedioate (R02734, EC 3.5.1.18). Catalysed by succinyl-diaminopimelate desuccinylase: NI26_04205.
LL-2,6-Diaminoheptanedioate <=> meso-2,6-Diaminoheptanedioate (R02735, EC 5.1.1.7). Catalysed by diaminopimelate epimerase: NI26_05400.
meso-2,6-Diaminoheptanedioate <=> L-Lysine. meso-2,6-Diaminoheptanedioate <=> L-Lysine + CO2 (R00451, EC 4.1.1.20). Catalysed by diaminopimelate decarboxylase: NI26_09130.
D-Fructose <=> D-Fructose 1-phosphate. Protein N(pi)-phospho-L-histidine + D-Fructose <=> Protein histidine + D-Fructose 1-phosphate (R03232, EC 2.7.1.202). Catalysed by fructose PTS system EIIBC or EIIC component: NI26_02380.
D-Allose 6-phosphate <=> D-Allulose 6-phosphate (R09030, EC 5.3.1.6). Catalysed by ribose 5-phosphate isomerase B: NI26_00155, NI26_04800, NI26_11820.
7-Methyl-3-oxo-6-octenoyl-CoA <=> 5-Methylhex-4-enoyl-CoA + Acetyl-CoA. 7-Methyl-3-oxo-6-octenoyl-CoA + CoA <=> 5-Methylhex-4-enoyl-CoA + Acetyl-CoA (R08091, EC 2.3.1.16). Catalysed by acetyl-CoA acyltransferase: NI26_07290.
5-Methyl-3-oxo-4-hexenoyl-CoA <=> 3-Methylcrotonyl-CoA. 5-Methyl-3-oxo-4-hexenoyl-CoA + CoA <=> 3-Methylcrotonyl-CoA + Acetyl-CoA (R08095, EC 2.3.1.16). Catalysed by acetyl-CoA acyltransferase: NI26_07290.
O-Phospho-L-serine <=> 3-Phosphonooxypyruvate. O-Phospho-L-serine + 2-Oxoglutarate <=> 3-Phosphonooxypyruvate + L-Glutamate (R04173, EC 2.6.1.52). Catalysed by phosphoserine aminotransferase: NI26_14010.
2,3,4,5-Tetrahydrodipicolinate <=> (2S,4S)-4-Hydroxy-2,3,4,5-tetrahydrodipicolinate. 2,3,4,5-Tetrahydrodipicolinate + NAD+ + H2O <=> (2S,4S)-4-Hydroxy-2,3,4,5-tetrahydrodipicolinate + NADH + H+ (R04198, EC 1.17.1.8). Catalysed by 4-hydroxy-tetrahydrodipicolinate reductase: NI26_05305.
2,3,4,5-Tetrahydrodipicolinate <=> (2S,4S)-4-Hydroxy-2,3,4,5-tetrahydrodipicolinate. 2,3,4,5-Tetrahydrodipicolinate + NADP+ + H2O <=> (2S,4S)-4-Hydroxy-2,3,4,5-tetrahydrodipicolinate + NADPH + H+ (R04199, EC 1.17.1.8). Catalysed by 4-hydroxy-tetrahydrodipicolinate reductase: NI26_05305.
2,3,4,5-Tetrahydrodipicolinate <=> N-Succinyl-2-L-amino-6-oxoheptanedioate. Succinyl-CoA + 2,3,4,5-Tetrahydrodipicolinate + H2O <=> CoA + N-Succinyl-2-L-amino-6-oxoheptanedioate (R04365, EC 2.3.1.117). Catalysed by 2,3,4,5-tetrahydropyridine-2,6-dicarboxylate N-succinyltransferase: NI26_04200.
N-Succinyl-LL-2,6-diaminoheptanedioate <=> N-Succinyl-2-L-amino-6-oxoheptanedioate. N-Succinyl-LL-2,6-diaminoheptanedioate + 2-Oxoglutarate <=> N-Succinyl-2-L-amino-6-oxoheptanedioate + L-Glutamate (R04475, EC 2.6.1.17). Catalysed by acetylornithine/N-succinyldiaminopimelate aminotransferase: NI26_13750; N-succinyldiaminopimelate aminotransferase: NI26_04345.
3-Sulfocatechol <=> 2-Hydroxymuconate. 3-Sulfocatechol + Oxygen + H2O <=> 2-Hydroxymuconate + Sulfite (R07795, EC 1.13.11.2). Catalysed by catechol 2,3-dioxygenase: NI26_02770.
trans-3-Chloro-2-propene-1-ol <=> trans-3-Chloroallyl aldehyde. trans-3-Chloro-2-propene-1-ol + NAD+ <=> trans-3-Chloroallyl aldehyde + NADH + H+ (R05233, EC 1.1.1.1). Catalysed by alcohol dehydrogenase, propanol-preferring: NI26_01375.
cis-3-Chloro-2-propene-1-ol <=> cis-3-Chloroallyl aldehyde. cis-3-Chloro-2-propene-1-ol + NAD+ <=> cis-3-Chloroallyl aldehyde + NADH + H+ (R05234, EC 1.1.1.1). Catalysed by alcohol dehydrogenase, propanol-preferring: NI26_01375.
3-Vinylcatechol <=> 2-Hydroxy-6-oxoocta-2,4,7-trienoate. 3-Vinylcatechol + Oxygen <=> 2-Hydroxy-6-oxoocta-2,4,7-trienoate (R05404, EC 1.13.11.2). Catalysed by catechol 2,3-dioxygenase: NI26_02770.
Benzoylacetyl-CoA <=> Benzoyl-CoA. Benzoylacetyl-CoA + CoA <=> Benzoyl-CoA + Acetyl-CoA (R05506, EC 2.3.1.16). Catalysed by acetyl-CoA acyltransferase: NI26_07290.
Phenylpropanoate <=> cis-3-(Carboxy-ethyl)-3,5-cyclo-hexadiene-1,2-diol. Phenylpropanoate + Oxygen + NADH + H+ <=> cis-3-(Carboxy-ethyl)-3,5-cyclo-hexadiene-1,2-diol + NAD+ (R06782, EC 1.14.12.19). Catalysed by 3-phenylpropionate/trans-cinnamate dioxygenase ferredoxin reductase component: NI26_01635; 3-phenylpropionate/trans-cinnamate dioxygenase ferredoxin component: NI26_08460.
4-Chlorocatechol <=> 5-Chloro-2-hydroxymuconic semialdehyde. 4-Chlorocatechol + Oxygen <=> 5-Chloro-2-hydroxymuconic semialdehyde (R05406, EC 1.13.11.2). Catalysed by catechol 2,3-dioxygenase: NI26_02770.
D-Mannonate <=> 2-Dehydro-3-deoxy-D-gluconate. D-Mannonate <=> 2-Dehydro-3-deoxy-D-gluconate + H2O (R05606, EC 4.2.1.8). Catalysed by mannonate dehydratase: NI26_03720.
1-Hydroxymethylnaphthalene <=> 1-Naphthaldehyde. 1-Hydroxymethylnaphthalene + NAD+ <=> 1-Naphthaldehyde + NADH + H+ (R06917, EC 1.1.1.1). Catalysed by alcohol dehydrogenase, propanol-preferring: NI26_01375.
(2-Naphthyl)methanol <=> 2-Naphthaldehyde. (2-Naphthyl)methanol + NAD+ <=> 2-Naphthaldehyde + NADH + H+ (R06927, EC 1.1.1.1). Catalysed by alcohol dehydrogenase, propanol-preferring: NI26_01375.
2-Phenylacetamide <=> Phenylacetic acid. 2-Phenylacetamide + H2O <=> Phenylacetic acid + Ammonia (R02540, EC 3.5.1.4). Catalysed by amidase: NI26_07615, NI26_08340, NI26_09235.
Benzamide <=> Benzoate. Benzamide + H2O <=> Benzoate + Ammonia (R05590, EC 3.5.1.4). Catalysed by amidase: NI26_07615, NI26_08340, NI26_09235.
Trinitrotoluene <=> 4-Hydroxylamino-2,6-dinitrotoluene. Trinitrotoluene + 2 NADPH + 2 H+ <=> 4-Hydroxylamino-2,6-dinitrotoluene + 2 NADP+ + H2O (R08014, EC 1.-.-.-). Catalysed by N-ethylmaleimide reductase: NI26_12210.
Trinitrotoluene <=> 4-Hydroxylamino-2,6-dinitrotoluene. Trinitrotoluene + 2 NADH + 2 H+ <=> 4-Hydroxylamino-2,6-dinitrotoluene + 2 NAD+ + H2O (R08017, EC 1.-.-.-). Catalysed by N-ethylmaleimide reductase: NI26_12210.
Trinitrotoluene <=> 2-Hydroxylamino-4,6-dinitrotoluene. Trinitrotoluene + 2 NADH + 2 H+ <=> 2-Hydroxylamino-4,6-dinitrotoluene + 2 NAD+ + H2O (R08042, EC 1.-.-.-). Catalysed by N-ethylmaleimide reductase: NI26_12210.
1D-chiro-Inositol <=> 1-Keto-D-chiro-inositol. 1D-chiro-Inositol + NAD+ <=> 1-Keto-D-chiro-inositol + NADH + H+ (R09951, EC 1.1.1.369). Catalysed by myo-inositol 2-dehydrogenase / D-chiro-inositol 1-dehydrogenase: NI26_03980.
Methanesulfonic acid <=> Sulfite. Methanesulfonic acid + Reduced FMN + Oxygen <=> FMN + Sulfite + H2O + Formaldehyde (R10206, EC 1.14.14.34, 1.14.14.5). Catalysed by FMN reductase: NI26_05265, NI26_11385.
3,24-Dioxocholest-4-en-26-oyl-CoA <=> 3-Oxochol-4-en-24-oyl-CoA. 3,24-Dioxocholest-4-en-26-oyl-CoA + CoA <=> 3-Oxochol-4-en-24-oyl-CoA + Propanoyl-CoA (R13467, EC 2.3.1.16). Catalysed by acetyl-CoA acyltransferase: NI26_07290.
3,22-Dioxochol-4-en-24-oyl-CoA <=> 3-Oxopregnene-20-carboxyl-CoA. 3,22-Dioxochol-4-en-24-oyl-CoA + CoA <=> 3-Oxopregnene-20-carboxyl-CoA + Acetyl-CoA (R13471, EC 2.3.1.16). Catalysed by acetyl-CoA acyltransferase: NI26_07290.
3-[(3aS,4S,5R,7aS)-5-Hydroxy-7a-methyl-1-oxooctahydro-1H-inden-4-yl]-3-oxopropanoyl-CoA <=> (3aS,4S,5R,7aS)-5-Hydroxy-7a-methyl-1-oxooctahydro-1H-indene-4-carboxyl-CoA + Acetyl-CoA. 3-[(3aS,4S,5R,7aS)-5-Hydroxy-7a-methyl-1-oxooctahydro-1H-inden-4-yl]-3-oxopropanoyl-CoA + CoA <=> (3aS,4S,5R,7aS)-5-Hydroxy-7a-methyl-1-oxooctahydro-1H-indene-4-carboxyl-CoA + Acetyl-CoA (R13479, EC 2.3.1.16). Catalysed by acetyl-CoA acyltransferase: NI26_07290.
9-Carboxy-6-methyl-3,7-dioxononanoyl-CoA <=> 7-Carboxy-4-methyl-5-oxoheptanoyl-CoA. 9-Carboxy-6-methyl-3,7-dioxononanoyl-CoA + CoA <=> 7-Carboxy-4-methyl-5-oxoheptanoyl-CoA + Acetyl-CoA (R13483, EC 2.3.1.16). Catalysed by acetyl-CoA acyltransferase: NI26_07290.

Other genes on the map
NI26_12605: alkanesulfonate monooxygenase [K17228; EC 1.14.14.35]

Modules complete in this genome
Formaldehyde assimilation, ribulose monophosphate pathway (M00345)
Pentose phosphate pathway (Pentose phosphate cycle) (M00004)
Pentose phosphate pathway, oxidative phase, glucose-6P => ribulose-5P (M00006)
Pentose phosphate pathway, non-oxidative phase, fructose-6P => ribose-5P (M00007)
Phosphate acetyltransferase-acetate kinase pathway, acetyl-CoA => acetate (M00579)
